Pantothenate and CoA biosynthesis in Synechocystis sp. PCC 6803
Subsystem of data_sd07 (SysBioInra/RBApy), a genome-scale metabolic model of Synechocystis sp. PCC 6803. It holds 9 reactions and 8 genes.

- H2O + 3-Methyl-2-oxobutanoate + 5,10-Methylenetetrahydrofolate -> 5,6,7,8-Tetrahydrofolate + 2-Dehydropantoate in the cytosplasm. 3-methyl-2-oxobutanoate hydroxymethyltransferase (EC 2.1.2.11), encoded by slr0526.
- H+ + Nicotinamide adenine dinucleotide phosphate - reduced + 2-Dehydropantoate -> Nicotinamide adenine dinucleotide phosphate + (R)-Pantoate in the cytosplasm. 2-dehydropantoate 2-reductase (EC 1.1.1.169), no gene assigned.
- ATP + beta-Alanine + (R)-Pantoate -> H+ + Diphosphate + AMP + (R)-Pantothenate in the cytosplasm. pantothenate synthase (EC 6.3.2.1), encoded by sll1249.
- ATP + (R)-Pantothenate -> ADP + H+ + D-4'-Phosphopantothenate in the cytosplasm. pantothenate kinase (EC 2.7.1.33), encoded by slr0812.
- CTP + L-Cysteine + D-4'-Phosphopantothenate -> H+ + Phosphate + CDP + N-((R)-4-Phosphopantothenoyl)-L-cysteine in the cytosplasm. phosphopantothenate-cysteine ligase (EC 6.3.2.5), encoded by sll0250.
- H+ + N-((R)-4-Phosphopantothenoyl)-L-cysteine -> CO2 + Pantetheine 4'-phosphate in the cytosplasm. phosphopantothenoylcysteine decarboxylase (EC 4.1.1.36), encoded by sll0250.
- ATP + H+ + Pantetheine 4'-phosphate <-> Diphosphate + Dephospho-CoA in the cytosplasm. pantetheine-phosphate adenylyltransferase (EC 2.7.7.3), encoded by slr0847.
- ATP + Dephospho-CoA -> ADP + H+ + Coenzyme A in the cytosplasm. dephospho-CoA kinase (EC 2.7.1.24), encoded by slr0553.
- ATP + Nicotinamide adenine dinucleotide -> ADP + H+ + Nicotinamide adenine dinucleotide phosphate in the cytosplasm. NAD kinase (EC 2.7.1.23), encoded by (sll1415) or (slr0400).

Genes: slr0553, slr0526, sll1415, slr0400, sll1249, slr0812, sll0250, slr0847